A KEGG organism pathway
Organism: Propionibacterium freudenreichii subsp. freudenreichii DSM 20271 (Prokaryotes > Bacteria > Actinomycetota > Propionibacterium)
Derived from the reference map by orthology, which does not show that the pathway is active here.

Reactions:
  L-Aspartate => 4-Phospho-L-aspartate. ATP + L-Aspartate <=> ADP + 4-Phospho-L-aspartate (R00480, EC 2.7.2.4). Catalysed by aspartate kinase: RM25_0365.
  Sulfate => Adenylyl sulfate. ATP + Sulfate <=> Diphosphate + Adenylyl sulfate (R00529, EC 2.7.7.4). Catalysed by sulfate adenylyltransferase subunit 1: RM25_2035; sulfate adenylyltransferase subunit 2: RM25_2034.
  Pyruvate + L-Aspartate 4-semialdehyde => (2S,4S)-4-Hydroxy-2,3,4,5-tetrahydrodipicolinate. L-Aspartate 4-semialdehyde + Pyruvate <=> (2S,4S)-4-Hydroxy-2,3,4,5-tetrahydrodipicolinate + H2O (R10147, EC 4.3.3.7). Catalysed by 4-hydroxy-tetrahydrodipicolinate synthase: RM25_1533.
  (2S,4S)-4-Hydroxy-2,3,4,5-tetrahydrodipicolinate => 2,3,4,5-Tetrahydrodipicolinate. 2,3,4,5-Tetrahydrodipicolinate + NAD+ + H2O <=> (2S,4S)-4-Hydroxy-2,3,4,5-tetrahydrodipicolinate + NADH + H+ (R04198, EC 1.17.1.8). Catalysed by 4-hydroxy-tetrahydrodipicolinate reductase: RM25_1377.
  (2S,4S)-4-Hydroxy-2,3,4,5-tetrahydrodipicolinate => 2,3,4,5-Tetrahydrodipicolinate. 2,3,4,5-Tetrahydrodipicolinate + NADP+ + H2O <=> (2S,4S)-4-Hydroxy-2,3,4,5-tetrahydrodipicolinate + NADPH + H+ (R04199, EC 1.17.1.8). Catalysed by 4-hydroxy-tetrahydrodipicolinate reductase: RM25_1377.

Other genes on the map:
  RM25_1916: Aspartate-semialdehyde dehydrogenase [K00133; EC 1.2.1.11]

This pathway is Monobactam biosynthesis - Propionibacterium freudenreichii subsp. freudenreichii DSM 20271.
KEGG pathway pfre00261
Class: Metabolism > Biosynthesis of other secondary metabolites

Monobactams are beta-lactam antibiotics containing a monocyclic beta-lactam nucleus, which is structurally different from penicillin and cephalosporin core structures with another fused ring. This diagram shows biosynthesis of nocardicin A, a naturally occurring monobactam, via the pentapeptide formed by condensation of L-4-hydroxyphenylglycine (L-pHPG), L-arginine and L-serine. Other naturally occurring monobactams are also shown but the biosynthetic pathway is not yet fully characterized. Sulfazecin and other 3-aminomonobactamic acid derivatives are derived from serine or threonine, and tabtoxinine-beta-lactam is a phytotoxin. Aztreonam, a synthetic monobactam originally isolated as SQ 26,180 from Chromobacterium violaceum, is the first clinically used monobactam.
